Oleic Acid Oxidation (SMP0474076)

Organism: Escherichia coli DH1
Category: Metabolite Pathway / Metabolic
Propagated by homology from SMP0002039

Description:
The process of oleic acid B-oxidation starts with a 2-trans,5-cis-tetradecadienoyl-CoA that can be either be processed by an enoyl-CoA hydratase by interacting with a water molecules resulting in a 3-hydroxy-5-cis-tetradecenoyl-CoA, which can be oxidized in the fatty acid beta-oxidation. On the other hand 2-trans,5-cis-tetradecadienoyl-CoA can become a 3-trans,5-cis-tetradecadienoyl-CoA through a isomerase. This results interact with a water molecule through a acyl-CoA thioesterase resulting in a hydrogen ion, a coenzyme A and a 3,5-tetradecadienoate

References:
PMID 19165319, PMID 19684132, PMID 9278503, PMID 16738553